Path2Models BMID000000140866: N-Glycan biosynthesis
Organism: Calditerrivibrio nitroreducens (strain DSM 19672 / NBRC 101217 / Yu37-1)
2 reactions and 3 genes.
The model assigns no subsystems; reactions are grouped by the KEGG pathway of their KEGG reaction, so a group may be only a fragment of its pathway. Arrows are two-way because the pipeline did not curate directions.

reaction | equation | compartment | EC | gene rule | PMID
R05976_c | Dolichyl diphosphate + MNXM9288 <=> Protein asparagine + MNXM9308 | intracellular | 2.4.99.18 | Calni_0126 or Calni_0127 | -
GDPmannose:dolichyl-phosphate O-beta-D-mannosyltransferase | H(+) + GDP-alpha-D-mannose + Dolichyl phosphate <=> Dolichyl phosphate D-mannose + GDP(2-) | intracellular | 2.4.1.83 | Calni_0153 | -